One subsystem of Hyphomicrobium-nitrativorans (paromita98/RECONSTRUCTION-OF-GENOME-SCALE-METABOLIC-MODEL), a genome-scale metabolic model of Hyphomicrobium nitrativorans: 3 reactions.

1. dTTP:alpha-D-glucose-1-phosphate thymidylyltransferase, EC 2.7.7.24
   Glucose-1-phosphate + TTP <-> PPi + dTDPglucose  (cytosol)

2. dTDPglucose 4,6-hydro-lyase, EC 4.2.1.46
   dTDPglucose -> H2O + dTDP-4-oxo-6-deoxy-D-glucose  (cytosol)

3. dTDP-4-dehydro-6-deoxy-D-glucose 3,5-epimerase, EC 5.1.3.13
   dTDP-4-oxo-6-deoxy-D-glucose <-> dTDP-4-oxo-L-rhamnose  (cytosol)

Subsystem: dTDP-4-O-demethyl-beta-L-noviose biosynthesis